# Teichoic acid biosynthesis - Pseudomonas sp. CCOS 191
KEGG pathway psec00552
Organism: Pseudomonas sp. CCOS 191 (Prokaryotes > Bacteria > other Gammaproteobacteria > Pseudomonas)
Projected from a reference pathway through KEGG orthologs, so not all of it need apply to this organism.
Class: Metabolism > Glycan biosynthesis and metabolism

[Reactions]
di-trans,poly-cis-Undecaprenyl diphosphate => di-trans,poly-cis-Undecaprenyl phosphate. di-trans,poly-cis-Undecaprenyl diphosphate + H2O <=> di-trans,poly-cis-Undecaprenyl phosphate + Orthophosphate (R05627, EC 3.6.1.27). Catalysed by undecaprenyl-diphosphatase: uppP (CCOS191_2312).
UDP-N-acetyl-alpha-D-glucosamine => UDP-2-acetamido-4-dehydro-2,6-dideoxyglucose. UDP-N-acetyl-alpha-D-glucosamine <=> UDP-2-acetamido-4-dehydro-2,6-dideoxyglucose + H2O (R10266, EC 4.2.1.135). Catalysed by UDP-N-acetylglucosamine 4,6-dehydratase: CCOS191_3866.
